Ubiquinone and other terpenoid-quinone biosynthesis in Salmonella enterica subsp enterica serovar Agona str 34 H 09
Subsystem of AGORA2 Salmonella enterica subsp enterica serovar Agona str 34 H 09, a genome-scale metabolic model of Salmonella enterica subsp enterica serovar Agona str 34 H 09, version 2.01. It holds 24 reactions and 18 genes.

1. oxidoreductase, EC 1.14.13.-
   2-Octaprenyl-3-methyl-6-methoxy-1,4-benzoquinone + Nicotinamide adenine dinucleotide phosphate - reduced + O2 -> Water + Nicotinamide adenine dinucleotide phosphate + 2-Octaprenyl-3-methyl-5-hydroxy-6-methoxy-1,4-benzoquinone  (cytosol)
   Genes: 1265641.3.647_16.peg

2. 3-demethylubiquinone-9 3-o-methyltransferase, EC 2.1.1.64
   S-Adenosyl-L-methionine + 2-Octaprenyl-3-methyl-5-hydroxy-6-methoxy-1,4-benzoquinone <-> S-Adenosyl-L-homocysteine + Ubiquinone-8  (cytosol)
   Genes: 1265641.3.2142_11.peg or 1265641.3.2142_11.peg or 1265641.3.4241_11.peg or 1265641.3.4241_11.peg

3. S-adenosylmethione:2-demthylmenaquinone methyltransferase (menaquinone 8)
   2-Demethylmenaquinone 8 + S-Adenosyl-L-methionine <-> S-Adenosyl-L-homocysteine + proton + Menaquinone 8  (cytosol)
   Genes: 1265641.3.3725.peg

4. S-adenosylmethione:2-demthylmenaquinole methyltransferase (menaquinone 8), EC 2.1.1.163
   2-Demethylmenaquinol 8 + S-Adenosyl-L-methionine -> S-Adenosyl-L-homocysteine + proton + Menaquinol 8  (cytosol)

5. Chorismate pyruvate lyase, EC 4.1.3.40
   chorismate -> 4-hydroxybenzoate + Pyruvate  (cytosol)
   Genes: 1265641.3.3447_1.peg

6. Hydroxybenzoate octaprenyltransferase, EC 2.5.1.39
   4-hydroxybenzoate + all-trans-Octaprenyl diphosphate -> 3-Octaprenyl-4-hydroxybenzoate + Diphosphate  (cytosol)
   Genes: 1265641.3.3448_4.peg

7. Octaprenyl-hydroxybenzoate decarboxylase, EC 4.1.1.-
   3-Octaprenyl-4-hydroxybenzoate + proton -> 2-Octaprenylphenol + Carbon dioxide  (cytosol)
   Genes: 1265641.3.3717_6.peg

8. R04987, EC 1.14.13.-
   2-Octaprenylphenol + proton + Nicotinamide adenine dinucleotide phosphate - reduced + O2 -> 2-Octaprenyl-6-hydroxyphenol + Water + Nicotinamide adenine dinucleotide phosphate  (cytosol)
   Genes: 1265641.3.910.peg

9. 2-octaprenyl-6-hydroxyphenol methylase, EC 2.1.1.222, 2.1.1.64
   2-Octaprenyl-6-hydroxyphenol + S-Adenosyl-L-methionine -> 2-Octaprenyl-6-methoxyphenol + S-Adenosyl-L-homocysteine + proton  (cytosol)
   Genes: 1265641.3.2142_11.peg or 1265641.3.2142_11.peg or 1265641.3.4241_11.peg or 1265641.3.4241_11.peg

10. 2-octaprenyl-6-methoxyphenol hydroxylase, EC 1.14.13.-
   2-Octaprenyl-6-methoxyphenol + O2 -> 2-Octaprenyl-6-methoxy-1,4-benzoquinone + Water  (cytosol)
   Genes: 1265641.3.912.peg

11. 2-octaprenyl-6-methoxyphenol hydroxylase (anaerobic), EC 1.14.13.-
   2-Octaprenyl-6-methoxyphenol + 2 ATP + 3 Water + Nicotinamide adenine dinucleotide -> 2-Octaprenyl-6-methoxy-1,4-benzoquinol + 2 ADP + 3 proton + Nicotinamide adenine dinucleotide - reduced + 2 hydrogenphosphate  (cytosol)

12. 2-Octaprenyl-6-methoxy-benzoquinol methylase, EC 2.1.1.201
   2-Octaprenyl-6-methoxy-1,4-benzoquinol + S-Adenosyl-L-methionine -> 2-Octaprenyl-3-methyl-6-methoxy- 1,4-benzoquinol + S-Adenosyl-L-homocysteine + proton  (cytosol)

13. 2-Octaprenyl-3-methyl-6-methoxy-1,4-benzoquinol hydroxylase (anaerobic), EC 1.14.13.-
   2-Octaprenyl-3-methyl-6-methoxy- 1,4-benzoquinol + 2 ATP + 3 Water + Nicotinamide adenine dinucleotide -> 2-Octaprenyl-3-methyl-5-hydroxy-6-methoxy-1,4-benzoquinol + 2 ADP + 3 proton + Nicotinamide adenine dinucleotide - reduced + 2 hydrogenphosphate  (cytosol)

14. 3-Dimethylubiquinonol 3-methyltransferase, EC 2.1.1.64
   2-Octaprenyl-3-methyl-5-hydroxy-6-methoxy-1,4-benzoquinol + S-Adenosyl-L-methionine -> S-Adenosyl-L-homocysteine + proton + Ubiquinol-8  (cytosol)

15. 2-Octaprenylphenol hydroxylase (anaerobic)
   2-Octaprenylphenol + 2 ATP + 3 Water + Nicotinamide adenine dinucleotide -> 2-Octaprenyl-6-hydroxyphenol + 2 ADP + 3 proton + Nicotinamide adenine dinucleotide - reduced + 2 hydrogenphosphate  (cytosol)

16. isochorismate synthase, EC 5.4.99.6
   chorismate <-> Isochorismate  (cytosol)
   Genes: 1265641.3.276.peg

17. 2-succinyl-5-enolpyruvyl-6-hydroxy-3-cyclohexene-1-carboxylic-acid synthase, EC 2.2.1.9
   2-Oxoglutarate + proton + Isochorismate -> 2-Succinyl-5-enolpyruvyl-6-hydroxy-3-cyclohexene-1-carboxylate + Carbon dioxide  (cytosol)
   Genes: 1265641.3.277.peg

18. 2-succinyl-6-hydroxy-2,4-cyclohexadiene-1-carboxylate synthase, EC 4.2.99.20
   2-Succinyl-5-enolpyruvyl-6-hydroxy-3-cyclohexene-1-carboxylate -> 2-Succinyl-6-hydroxy-2,4-cyclohexadiene-1-carboxylate + Pyruvate  (cytosol)
   Genes: 1265641.3.278.peg

19. O-succinylbenzoate-CoA synthase, EC 4.2.1.-
   2-Succinyl-6-hydroxy-2,4-cyclohexadiene-1-carboxylate -> Water + o-Succinylbenzoate  (cytosol)
   Genes: 1265641.3.280.peg

20. o-succinylbenzoate-CoA ligase, EC 6.2.1.26
   ATP + Coenzyme A + o-Succinylbenzoate -> AMP + Diphosphate + O-Succinylbenzoyl-CoA  (cytosol)
   Genes: 1265641.3.281.peg

21. 1,4-dihydroxy-2-naphthoyl-CoA synthase
   proton + O-Succinylbenzoyl-CoA -> 1,4-Dihydroxy-2-naphthoyl-CoA + Water  (cytosol)
   Genes: SA34_RS08365

22. 1,4-dihydroxy-2-naphthoyl-CoA hydrolase
   1,4-Dihydroxy-2-naphthoyl-CoA + Water -> Coenzyme A + 1,4-Dihydroxy-2-naphthoate + proton  (cytosol)
   Genes: 1265641.3.1317.peg

23. 1,4-dihydroxy-2-naphthoate octaprenyltransferase
   1,4-Dihydroxy-2-naphthoate + all-trans-Octaprenyl diphosphate -> 2-Demethylmenaquinone 8 + Carbon dioxide + proton + Diphosphate  (cytosol)
   Genes: 1265641.3.3546.peg

24. naphthoate synthase, EC 4.1.3.36
   O-Succinylbenzoyl-CoA -> Coenzyme A + 1,4-Dihydroxy-2-naphthoate  (cytosol)
   Genes: 1265641.3.279.peg

Genes: 1265641.3.647_16.peg, 1265641.3.912.peg, 1265641.3.3725.peg, 1265641.3.3447_1.peg, 1265641.3.3546.peg, SA34_RS08365, 1265641.3.2142_11.peg, 1265641.3.4241_11.peg, 1265641.3.3448_4.peg, 1265641.3.276.peg, 1265641.3.1317.peg, 1265641.3.910.peg, 1265641.3.279.peg, 1265641.3.3717_6.peg, 1265641.3.277.peg, 1265641.3.278.peg, 1265641.3.281.peg, 1265641.3.280.peg